One subsystem of 2702.505 (emmamglass/bacterialvaginosis_interactions), a genome-scale metabolic model of Gardnerella vaginalis: 4 reactions and 6 genes.
The model file names no subsystems; reactions are grouped by the subsystem or pathway that their identifiers have in BiGG, VMH, KEGG or MetaCyc, so a group may be only a fragment of its pathway.
Identifiers like goq:ACH46_11765 are KEGG genes, often of other species, which seem to stand in for this genome's matching genes.

1. Sn-Glycerol-3-Phosphate Phosphohydrolase, EC 3.1.3.21
   Glycerol-3-phosphate + H2O => Glycerol + Phosphate  (cytosol)
   Genes: goq:ACH46_11765 or gvh:HMPREF9231_0959

2. Phosphatidylglycerol:Membrane-Derived-Oligosaccharide-D-Glucose Glycerophosphotransferase, EC 2.7.8.20
   Phosphatidylglycerol + Diglucosyl-diacylglycerol <=> Glycerophosphoglycoglycerolipid + 1,2-Diacyl-sn-glycerol  (cytosol)
   Genes: ctet:BN906_02139

3. ATP:1,2-diacylglycerol 3-phosphotransferase, EC 2.7.1.107
   ATP + 1,2-Diacyl-sn-glycerol <=> 1,2-diacyl-sn-glycerol 3-phosphate + ADP + H+  (cytosol)
   Genes: bdn:BBDE_0462 or apr:Apre_0330

4. UDPglucose:1,2-diacylglycerol 3-D-glucosyltransferase, EC 2.4.1.157, 2.4.1.336
   UDP-glucose + 1,2-Diacyl-sn-glycerol <=> Glcbeta1->3acyl2Gro + UDP  (cytosol)
   Genes: gvg:HMPREF0421_20434

Subsystem: Glycerolipid metabolism